Pathway: Benzoate degradation - Pseudoalteromonas sp. CuT4-3
KEGG pathway pscu00362
Organism: Pseudoalteromonas sp. CuT4-3 (Prokaryotes > Bacteria > other Gammaproteobacteria > Pseudoalteromonas)
Genes are placed on KEGG's reference pathway by orthology. The organism may not use every step.
Only part of this genome's gene assignments is listed here.
Class: Metabolism > Xenobiotics biodegradation and metabolism

Reactions:
Cyclohexane-1-carboxylate => trans-4-Hydroxycyclohexanecarboxylate. Cyclohexane-1-carboxylate + 2 Reduced ferredoxin + Oxygen + 2 H+ <=> trans-4-Hydroxycyclohexanecarboxylate + 2 Oxidized ferredoxin + H2O (R13327, EC 1.14.15.40). Catalysed by ferredoxin, 2Fe-2S: fdx (VOI46_02140).
Glutaconyl-1-CoA => Crotonoyl-CoA. Glutaconyl-1-CoA <=> Crotonoyl-CoA + CO2 (R03028, EC 1.3.8.6, 7.2.4.5). Catalysed by carboxybiotin decarboxylase: VOI46_03085.
